One subsystem of AGORA2 Delftia acidovorans CCUG 274B, a genome-scale metabolic model of Delftia acidovorans CCUG 274B, version 2.01: 15 reactions and 16 genes.

reaction | equation | compartment | EC | gene rule | PMID
S-adenosylmethione:2-demthylmenaquinole methyltransferase (menaquinone 8) | 2-Demethylmenaquinol 8 + S-Adenosyl-L-methionine => S-Adenosyl-L-homocysteine + H+ + Menaquinol 8 | cytosol | 2.1.1.163 | - | -
S-adenosylmethione:2-demthylmenaquinone methyltransferase (menaquinone 8) | 2-Demethylmenaquinone 8 + S-Adenosyl-L-methionine <=> S-Adenosyl-L-homocysteine + H+ + Menaquinone 8 | cytosol | - | 883101.3.750.peg or 883101.3.1385.peg | -
3-demethylubiquinone-9 3-o-methyltransferase | S-Adenosyl-L-methionine + 2-Octaprenyl-3-methyl-5-hydroxy-6-methoxy-1,4-benzoquinone <=> S-Adenosyl-L-homocysteine + Ubiquinone-8 | cytosol | 2.1.1.64 | 883101.3.1585_11.peg or 883101.3.1585_11.peg or 883101.3.4971_11.peg or 883101.3.4971_11.peg | -
Chorismate pyruvate lyase | chorismate => 4-hydroxybenzoate + Pyruvate | cytosol | 4.1.3.40 | - | -
Hydroxybenzoate octaprenyltransferase | 4-hydroxybenzoate + all-trans-Octaprenyl diphosphate => 3-Octaprenyl-4-hydroxybenzoate + Diphosphate | cytosol | 2.5.1.39 | 883101.3.4592_4.peg | -
Octaprenyl-hydroxybenzoate decarboxylase | 3-Octaprenyl-4-hydroxybenzoate + H+ => 2-Octaprenylphenol + CO2 | cytosol | 4.1.1.- | - | -
R04987 | 2-Octaprenylphenol + H+ + NADPH + O2 => 2-Octaprenyl-6-hydroxyphenol + H2O + NADP+ | cytosol | 1.14.13.- | 883101.3.3240.peg | -
2-octaprenyl-6-hydroxyphenol methylase | 2-Octaprenyl-6-hydroxyphenol + S-Adenosyl-L-methionine => 2-Octaprenyl-6-methoxyphenol + S-Adenosyl-L-homocysteine + H+ | cytosol | 2.1.1.222, 2.1.1.64 | 883101.3.1585_11.peg or 883101.3.1585_11.peg or 883101.3.4971_11.peg or 883101.3.4971_11.peg | -
2-octaprenyl-6-methoxyphenol hydroxylase (anaerobic) | 2-Octaprenyl-6-methoxyphenol + 2 ATP + 3 H2O + NAD+ => 2-Octaprenyl-6-methoxy-1,4-benzoquinol + 2 ADP + 3 H+ + NADH + 2 phosphate | cytosol | 1.14.13.- | - | -
2-Octaprenyl-6-methoxy-benzoquinol methylase | 2-Octaprenyl-6-methoxy-1,4-benzoquinol + S-Adenosyl-L-methionine => 2-Octaprenyl-3-methyl-6-methoxy- 1,4-benzoquinol + S-Adenosyl-L-homocysteine + H+ | cytosol | 2.1.1.201 | - | -
2-Octaprenyl-3-methyl-6-methoxy-1,4-benzoquinol hydroxylase (anaerobic) | 2-Octaprenyl-3-methyl-6-methoxy- 1,4-benzoquinol + 2 ATP + 3 H2O + NAD+ => 2-Octaprenyl-3-methyl-5-hydroxy-6-methoxy-1,4-benzoquinol + 2 ADP + 3 H+ + NADH + 2 phosphate | cytosol | 1.14.13.- | - | -
3-Dimethylubiquinonol 3-methyltransferase | 2-Octaprenyl-3-methyl-5-hydroxy-6-methoxy-1,4-benzoquinol + S-Adenosyl-L-methionine => S-Adenosyl-L-homocysteine + H+ + Ubiquinol-8 | cytosol | 2.1.1.64 | - | -
2-Octaprenylphenol hydroxylase (anaerobic) | 2-Octaprenylphenol + 2 ATP + 3 H2O + NAD+ => 2-Octaprenyl-6-hydroxyphenol + 2 ADP + 3 H+ + NADH + 2 phosphate | cytosol | - | - | -
1,4-dihydroxy-2-naphthoyl-CoA synthase | H+ + O-Succinylbenzoyl-CoA => 1,4-Dihydroxy-2-naphthoyl-CoA + H2O | cytosol | - | HMPREF9701_RS09450 or HMPREF9701_RS05085 or WP_016448115.1 or HMPREF9701_RS19185 or WP_016445350.1 or HMPREF9701_RS01975 or HMPREF9701_RS09445 or WP_016450039.1 or WP_016448902.1 | -
1,4-dihydroxy-2-naphthoyl-CoA hydrolase | 1,4-Dihydroxy-2-naphthoyl-CoA + H2O => CoA + 1,4-Dihydroxy-2-naphthoate + H+ | cytosol | - | 883101.3.2530.peg | -

Subsystem: Ubiquinone and other terpenoid-quinone biosynthesis